A KEGG organism pathway
Organism: Caulobacter vibrioides CB15 (Prokaryotes > Bacteria > Alphaproteobacteria > Caulobacter)
Derived from the reference map by orthology, which does not show that the pathway is active here.

## Reactions
* di-trans,poly-cis-Undecaprenyl diphosphate => di-trans,poly-cis-Undecaprenyl phosphate. di-trans,poly-cis-Undecaprenyl diphosphate + H2O <=> di-trans,poly-cis-Undecaprenyl phosphate + Orthophosphate (R05627, EC 3.6.1.27). Catalysed by undecaprenyl-diphosphatase: CC_3605; undecaprenyl-diphosphatase: CC_3019.

Name of this pathway: Teichoic acid biosynthesis - Caulobacter vibrioides CB15
KEGG pathway ccr00552
Class: Metabolism > Glycan biosynthesis and metabolism
